A KEGG organism pathway
Organism: Rickettsia prowazekii Rp22 (Prokaryotes > Bacteria > Alphaproteobacteria > Rickettsia)
Derived from the reference map by orthology, which does not show that the pathway is active here.

Reaction sequence 1
Step 1: Oxaloacetate + Acetyl-CoA => Citrate. Citrate + CoA <=> Acetyl-CoA + H2O + Oxaloacetate (R00351, EC 2.3.3.1). Catalysed by citrate synthase: gltA (rpr22_CDS824).
Step 2: Citrate => Isocitrate. Citrate <=> cis-Aconitate + H2O (R01325, EC 4.2.1.3). Catalysed by aconitate hydratase: acnA (rpr22_CDS780). Then: Isocitrate <=> cis-Aconitate + H2O (R01900, EC 4.2.1.3). Catalysed by aconitate hydratase: acnA. Alternatively: Citrate <=> Isocitrate (R01324, EC 4.2.1.3). Catalysed by aconitate hydratase: acnA.
Step 3: Isocitrate => 2-Oxoglutarate. Isocitrate + NADP+ <=> Oxalosuccinate + NADPH + H+ (R01899, EC 1.1.1.42). Catalysed by isocitrate dehydrogenase: icd (rpr22_CDS259). Then: Oxalosuccinate <=> 2-Oxoglutarate + CO2 (R00268, EC 1.1.1.42). Catalysed by isocitrate dehydrogenase: icd. Alternatively: Isocitrate + NADP+ <=> 2-Oxoglutarate + CO2 + NADPH + H+ (R00267, EC 1.1.1.42). Catalysed by isocitrate dehydrogenase: icd.

Further reactions
3-Methyl-2-oxobutanoic acid <=> L-Valine. L-Valine + 2-Oxoglutarate <=> 3-Methyl-2-oxobutanoic acid + L-Glutamate (R01214, EC 2.6.1.42). Catalysed by branched-chain amino acid aminotransferase: ilvE (rpr22_CDS418).
(S)-3-Methyl-2-oxopentanoic acid <=> L-Isoleucine. L-Isoleucine + 2-Oxoglutarate <=> (S)-3-Methyl-2-oxopentanoic acid + L-Glutamate (R02199, EC 2.6.1.42). Catalysed by branched-chain amino acid aminotransferase: ilvE.
L-Aspartate => 4-Phospho-L-aspartate. ATP + L-Aspartate <=> ADP + 4-Phospho-L-aspartate (R00480, EC 2.7.2.4). Catalysed by aspartate kinase: lysC (rpr22_CDS734).
4-Phospho-L-aspartate => L-Aspartate 4-semialdehyde. L-Aspartate 4-semialdehyde + Orthophosphate + NADP+ <=> 4-Phospho-L-aspartate + NADPH + H+ (R02291, EC 1.2.1.11). Catalysed by aspartate-semialdehyde dehydrogenase: asd (rpr22_CDS310).
Links 2-Oxoglutarate + L-Phenylalanine and L-Glutamate + Phenylpyruvate. L-Phenylalanine + 2-Oxoglutarate <=> Phenylpyruvate + L-Glutamate (R00694, EC 2.6.1.1). Catalysed by aspartate aminotransferase: aatA (rpr22_CDS085).
Links 2-Oxoglutarate + L-Tyrosine and L-Glutamate + 3-(4-Hydroxyphenyl)pyruvate. L-Tyrosine + 2-Oxoglutarate <=> 3-(4-Hydroxyphenyl)pyruvate + L-Glutamate (R00734, EC 2.6.1.1). Catalysed by aspartate aminotransferase: aatA.
2-Oxoglutarate => Succinyl-CoA. 2-Oxoglutarate + CoA + NAD+ <=> Succinyl-CoA + CO2 + NADH + H+ (R08549, EC 1.2.1.105). Catalysed by 2-oxoglutarate dehydrogenase E1 component: sucA (rpr22_CDS172); dihydrolipoyl dehydrogenase: lpdA2 (rpr22_CDS450), lpdA1 (rpr22_CDS786); 2-oxoglutarate dehydrogenase E2 component (dihydrolipoamide succinyltransferase): sucB (rpr22_CDS171).
2-Oxoadipate => Glutaryl-CoA. 2-Oxoadipate + CoA + NAD+ <=> Glutaryl-CoA + CO2 + NADH + H+ (R01933, EC 1.2.1.-). Catalysed by dihydrolipoyl dehydrogenase: lpdA2, lpdA1; 2-oxoglutarate dehydrogenase E2 component (dihydrolipoamide succinyltransferase): sucB.
Pyruvate => Acetyl-CoA. Pyruvate + CoA + NAD+ <=> Acetyl-CoA + CO2 + NADH + H+ (R00209, EC 1.2.1.104). Catalysed by pyruvate dehydrogenase E1 component subunit alpha: pdhA (rpr22_CDS255); pyruvate dehydrogenase E1 component subunit beta: pdhB (rpr22_CDS256); dihydrolipoyl dehydrogenase: lpdA2, lpdA1; pyruvate dehydrogenase E2 component (dihydrolipoyllysine-residue acetyltransferase): pdhC (rpr22_CDS511).
3-Methyl-2-oxobutanoic acid => 2-Methylpropanoyl-CoA. 3-Methyl-2-oxobutanoic acid + CoA + NAD+ <=> 2-Methylpropanoyl-CoA + CO2 + NADH + H+ (R01210, EC 1.2.1.25). Catalysed by dihydrolipoyl dehydrogenase: lpdA2, lpdA1.
2-Oxobutanoate <=> (S)-2-Aminobutanoate. (S)-2-Aminobutanoate + 2-Oxoglutarate <=> 2-Oxobutanoate + L-Glutamate (R10991, EC 2.6.1.42). Catalysed by branched-chain amino acid aminotransferase: ilvE.
(S)-3-Methyl-2-oxopentanoic acid => (S)-2-Methylbutanoyl-CoA. (S)-3-Methyl-2-oxopentanoic acid + CoA + NAD+ <=> (S)-2-Methylbutanoyl-CoA + CO2 + NADH + H+ (R03171, EC 1.2.1.25). Catalysed by dihydrolipoyl dehydrogenase: lpdA2, lpdA1.
Oxaloacetate <=> L-Aspartate. L-Aspartate + 2-Oxoglutarate <=> Oxaloacetate + L-Glutamate (R00355, EC 2.6.1.1). Catalysed by aspartate aminotransferase: aatA.
4-Methyl-2-oxopentanoate <=> L-Leucine. L-Leucine + 2-Oxoglutarate <=> 4-Methyl-2-oxopentanoate + L-Glutamate (R01090, EC 2.6.1.42). Catalysed by branched-chain amino acid aminotransferase: ilvE.
4-Methyl-2-oxopentanoate => 3-Methylbutanoyl-CoA. 4-Methyl-2-oxopentanoate + CoA + NAD+ <=> 3-Methylbutanoyl-CoA + CO2 + NADH + H+ (R01651, EC 1.2.1.25). Catalysed by dihydrolipoyl dehydrogenase: lpdA2, lpdA1.
Links 2-Oxo-5-methylthiopentanoic acid and Homomethionine. 2-Oxo-5-methylthiopentanoic acid + L-Amino acid <=> Homomethionine + 2-Oxo acid (R08622, EC 2.6.1.-). Catalysed by branched-chain amino acid aminotransferase: ilvE.
Links 2-Oxo-6-methylthiohexanoic acid and Dihomomethionine. 2-Oxo-6-methylthiohexanoic acid + L-Amino acid <=> Dihomomethionine + 2-Oxo acid (R08626, EC 2.6.1.-). Catalysed by branched-chain amino acid aminotransferase: ilvE.

Name of this pathway: 2-Oxocarboxylic acid metabolism - Rickettsia prowazekii Rp22
KEGG pathway rpq01210
Class: Pathway map

Modules complete in this genome
Citrate cycle, first carbon oxidation, oxaloacetate => 2-oxoglutarate (M00010)
Citrate cycle, second carbon oxidation, 2-oxoglutarate => oxaloacetate (M00011)
Pyruvate oxidation, pyruvate => acetyl-CoA (M00307)
